output_orthofinder_from_HS (PaulineGHG/aucomana): UDP-N-acetylmuramoyl-pentapeptide biosynthesis I (meso-diaminopimelate containing)
Organism: an organism or community that the file does not name
8 reactions and 9 genes.

1. D-alanine--D-alanine ligase A (DALADALALIG-RXN)
   2 D-alanine + ATP => H+ + D-alanyl-D-alanine + phosphate + ADP  (cytosol)
   Genes: (EC042_0093) or (EC042_0413)

2. UDP-N-acetylmuramoyl-L-alanyl-D-glutamyl-meso-2,6-diaminopimelate ligase (UDP-NACMURALGLDAPAALIG-RXN)
   UDP-N-acetyl-α-D-muramoyl-L-alanyl-γ-D-glutamyl-meso-2,6-diaminopimelate + ATP + D-alanyl-D-alanine => H+ + UDP-N-acetyl-α-D-muramoyl-L-alanyl-γ-D-glutamyl-meso-2,6-diaminopimeloyl-D-alanyl-D-alanine + phosphate + ADP  (cytosol)
   Genes: EC042_0087

3. glutamate racemase (GLUTRACE-RXN)
   L-glutamate <=> D-glutamate  (cytosol)
   Genes: EC042_4342

4. UDP-N-acetylmuramoylalanine--D-glutamate ligase (UDP-NACMURALA-GLU-LIG-RXN)
   UDP-N-acetyl-α-D-muramoyl-L-alanine + ATP + D-glutamate => phosphate + ADP + H+ + UDP-N-acetyl-α-D-muramoyl-L-alanyl-D-glutamate  (cytosol)
   Genes: EC042_0089

5. UDP-N-acetylmuramoylalanyl-D-glutamate--2, 6-diaminopimelate ligase (UDP-NACMURALGLDAPLIG-RXN)
   UDP-N-acetyl-α-D-muramoyl-L-alanyl-D-glutamate + ATP + meso-diaminopimelate => UDP-N-acetyl-α-D-muramoyl-L-alanyl-γ-D-glutamyl-meso-2,6-diaminopimelate + phosphate + ADP + H+  (cytosol)
   Genes: EC042_0086

6. UDP-N-acetylglucosamine 1-carboxyvinyltransferase (UDPNACETYLGLUCOSAMENOLPYRTRANS-RXN)
   UDP-N-acetyl-α-D-glucosamine + phosphoenolpyruvate => UDP-N-acetyl-α-D-glucosamine-enolpyruvate + phosphate  (cytosol)
   Genes: EC042_3479

7. UDP-N-acetylenolpyruvoylglucosamine reductase (UDPNACETYLMURAMATEDEHYDROG-RXN)
   H+ + NADPH + UDP-N-acetyl-α-D-glucosamine-enolpyruvate => NADP+ + UDP-N-acetyl-α-D-muramate  (cytosol)
   Genes: EC042_4344

8. UDP-N-acetylmuramate--alanine ligase (UDP-NACMUR-ALA-LIG-RXN)
   L-alanine + ATP + UDP-N-acetyl-α-D-muramate => H+ + UDP-N-acetyl-α-D-muramoyl-L-alanine + phosphate + ADP  (cytosol)
   Genes: EC042_0092

Genes: EC042_0093, EC042_0413, EC042_4342, EC042_0092, EC042_0089, EC042_0087, EC042_0086, EC042_3479, EC042_4344